HMR2 (ImNotaGit/MTA): Tryptophan metabolism
Organism: Homo sapiens
10 reactions and 18 genes.

- crotonyl-CoA + H2O => (S)-3-hydroxybutyryl-CoA in the mitochondria. HMR_3164 (EC 4.2.1.17), encoded by HADHA or ECHS1.
- (S)-3-hydroxybutyryl-CoA + NAD+ => acetoacetyl-CoA + H+ + NADH in the mitochondria. HMR_3166 (EC 1.1.1.35, 1.1.1.211), encoded by HSD17B10 or HADHA or HADH.
- acetoacetyl-CoA + CoA <=> 2 acetyl-CoA in the mitochondria. HMR_3885 (EC 2.3.1.9), encoded by ACAT1.
- 2-amino-3-carboxymuconate semialdehyde => H2O + quinolinate in the cytosol. HMR_4250, no gene assigned.
- 3-hydroxy-L-kynurenine => 3-hydroxykynurenamine + CO2 in the cytosol. HMR_8091 (EC 4.1.1.28), encoded by DDC.
- 3-hydroxykynurenamine + O2 => 4,8-dihydroxyquinoline + H2O2 + NH3 in the cytosol. HMR_8092 (EC 1.4.3.4), encoded by MAOB or MAOA.
- H2O + indole-3-acetaldehyde + NAD+ => H+ + indoleacetate + NADH in the mitochondria. HMR_8563 (EC 1.2.1.4, 1.2.1.5), encoded by ALDH2 or ALDH1B1 or ALDH7A1.
- AKG + kynurenine => 4-(2-aminophenyl)-2,4-dioxobutanoate + glutamate in the cytosol. HMR_8564 (EC 2.6.1.7), encoded by AADAT or KYAT3 or KYAT1.
- 4-(2-aminophenyl)-2,4-dioxobutanoate => 4-hydroxy-2-quinolinecarboxylic acid + H2O in the cytosol. HMR_8565, no gene assigned.
- H+ + melatonin + NADPH + O2 => 6-hydroxymelatonin + H2O + NADP+ in the cytosol. HMR_8566 (EC 1.14.14.1), encoded by CYP1B1 or CYP1A1 or CYP1A2 or CYP2C19.

Genes: HADHA, ECHS1, HSD17B10, HADH, ACAT1, DDC, MAOB, MAOA, ALDH2, ALDH1B1, ALDH7A1, AADAT, KYAT3, KYAT1, CYP1B1, CYP1A1, CYP1A2, CYP2C19